Path2Models BMID000000142805: Selenocompound metabolism
Organism: Streptococcus suis S735
7 reactions and 6 genes.
The model assigns no subsystems; reactions are grouped by the KEGG pathway of their KEGG reaction, so a group may be only a fragment of its pathway. Arrows are two-way because the pipeline did not curate directions.

- 2 H(+) + 3 H2O + 3 NADP(+) + hydrogen selenide <-> 5 H(+) + selenous acid + 3 NADPH in the intracellular. Hydrogen selenide:NADP+ oxidoreductase (EC 1.8.1.2, 1.8.1.9), encoded by YYK_07395 or YYK_08560. KEGG R03596.
- diphosphate(3-) + AMP + Sem-tRNA(Met) <-> L-selenomethionine + ATP + tRNA(Met) in the intracellular. Selenomethionine:tRNAMet ligase (AMP-forming) (EC 6.1.1.10), encoded by YYK_05155. KEGG R04773.
- 5 H(+) + L-selenomethionine + tetrahydropteroyltri-L-glutamate(4-) <-> 5 H(+) + selenohomocysteine + 5-methyltetrahydropteroyltri-L-glutamate(4-) in the intracellular. 5-methyltetrahydropteroyltri-L-glutamate:L-selenohomocysteine Se-methyltransferase (EC 2.1.1.13, 2.1.1.14), encoded by YYK_07570. KEGG R09365.
- 2 H(+) + NH4(+) + pyruvate + selenohomocysteine <-> 2 H(+) + L-selenocystathionine + H2O in the intracellular. Selenocystathionine L-homocysteine-lyase (deaminating) (EC 4.4.1.8), encoded by YYK_06540. KEGG R04941.
- H(+) + L-alanine zwitterion + an oxidized electron acceptor + hydrogen selenide <-> AH2 + L-selenocysteine zwitterion in the intracellular. L-selenocysteine selenide-lyase (L-alanine-forming) (EC 4.4.1.16), encoded by YYK_08010. KEGG R03599.
- H2O + Se-methyl-L-selenocysteine zwitterion <-> NH4(+) + pyruvate + methylselenol in the intracellular. Se-methyl-L-selenocysteine methaneselenol-lyase (deaminating; pyruvate-forming) (EC 4.4.1.16), encoded by YYK_08010. KEGG R09366.
- 2 H2O + 2 NADP(+) + methylselenol <-> 2 H(+) + Methylselenic acid + 2 NADPH in the intracellular. methaneselenol:NADP+ oxidoreductase (EC 1.8.1.9), encoded by YYK_07395 or YYK_08560. KEGG R09372.